Pyrimidine synthesis in Shewanella baltica
Subsystem of Shewanella_baltica_S32_bc27_testmultiplegenomes (TheMEMOLab/SalmonMicrobialGenomeAtlas_SMGA), a genome-scale metabolic model of Shewanella baltica. It holds 20 reactions and 9 genes.

- 2 ATP + L-glutamine + H2O + Bicarbonate → 2 ADP + Carbamoyl phosphate + L-glutamate + 2 H+ + phosphate in the cytosol. Carbamoyl-Phosphate Synthase (Glutamine-Hydrolysing) (EC 6.3.5.5), encoded by Shewanella_baltica_S32_bc27__testmultiplegenomes.RAST.CDS.3495 and Shewanella_baltica_S32_bc27__testmultiplegenomes.RAST.CDS.3496.
- L-aspartate + Carbamoyl phosphate → N-Carbamoyl-L-aspartate + H+ + phosphate in the cytosol. aspartate carbamoyltransferase (EC 2.1.3.2), encoded by Shewanella_baltica_S32_bc27__testmultiplegenomes.RAST.CDS.1200.
- (S)-dihydroorotate + H2O ⇌ N-Carbamoyl-L-aspartate + H+ in the cytosol. Dihydroorotase (EC 3.5.2.3), encoded by Shewanella_baltica_S32_bc27__testmultiplegenomes.RAST.CDS.989.
- ATP + L-glutamine + H2O + UTP → ADP + CTP + L-glutamate + 2 H+ + phosphate in the cytosol. CTP Synthase (Glutamine) (EC 6.3.4.2), encoded by Shewanella_baltica_S32_bc27__testmultiplegenomes.RAST.CDS.3322.
- (S)-dihydroorotate + Ubiquinone-8 → Orotate + Ubiquinol-8 in the cytosol. dihydoorotic acid dehydrogenase (quinone8), encoded by Shewanella_baltica_S32_bc27__testmultiplegenomes.RAST.CDS.2537.
- Orotate + 5-Phospho-alpha-D-ribose 1-diphosphate → Orotidine 5-phosphate + Diphosphate in the cytosol. Orotidine-5-phosphate pyrophosphate phosphoribosyltransferase, encoded by Shewanella_baltica_S32_bc27__testmultiplegenomes.RAST.CDS.395.
- H+ + Orotidine 5-phosphate → CO2 + UMP in the cytosol. Orotidine-5-Phosphate Decarboxylase (EC 4.1.1.23), encoded by Shewanella_baltica_S32_bc27__testmultiplegenomes.RAST.CDS.2368.
- (S)-dihydroorotate + Menaquinone 8 → Menaquinol 8 + Orotate in the cytosol. dihydroorotic acid (menaquinone-8), encoded by Shewanella_baltica_S32_bc27__testmultiplegenomes.RAST.CDS.2537.
- Cytidine + dCTP → CMP + dCDP + H+ in the cytosol. cytidine kinase (dCTP:Cytidine), encoded by Shewanella_baltica_S32_bc27__testmultiplegenomes.RAST.CDS.2561.
- Cytidine + dUTP → CMP + dUDP + H+ in the cytosol. cytidine kinase (dUTP:Cytidine), encoded by Shewanella_baltica_S32_bc27__testmultiplegenomes.RAST.CDS.2561.
- Cytidine + dATP → CMP + dADP + H+ in the cytosol. cytidine kinase (dATP:Cytidine), encoded by Shewanella_baltica_S32_bc27__testmultiplegenomes.RAST.CDS.2561.
- Cytidine + dGTP → CMP + dGDP + H+ in the cytosol. cytidine kinase (dGTP:Cytidine), encoded by Shewanella_baltica_S32_bc27__testmultiplegenomes.RAST.CDS.2561.
- Cytidine + dTTP → CMP + dTDP + H+ in the cytosol. cytidine kinase (dTTP:Cytidine), encoded by Shewanella_baltica_S32_bc27__testmultiplegenomes.RAST.CDS.2561.
- ITP(3-) + Uridine → H+ + IDP(3-) + UMP in the cytosol. uridine kinase (ITP:Uridine) (EC 2.7.1.48), encoded by Shewanella_baltica_S32_bc27__testmultiplegenomes.RAST.CDS.2561.
- Uridine + UTP → H+ + UDP + UMP in the cytosol. uridine kinase (UTP:Uridine), encoded by Shewanella_baltica_S32_bc27__testmultiplegenomes.RAST.CDS.2561.
- dCTP + Uridine → dCDP + H+ + UMP in the cytosol. uridine kinase (dCTP:Uridine), encoded by Shewanella_baltica_S32_bc27__testmultiplegenomes.RAST.CDS.2561.
- dUTP + Uridine → dUDP + H+ + UMP in the cytosol. uridine kinase (dUTP:Uridine), encoded by Shewanella_baltica_S32_bc27__testmultiplegenomes.RAST.CDS.2561.
- dATP + Uridine → dADP + H+ + UMP in the cytosol. uridine kinase (dATP:Uridine), encoded by Shewanella_baltica_S32_bc27__testmultiplegenomes.RAST.CDS.2561.
- dGTP + Uridine → dGDP + H+ + UMP in the cytosol. uridine kinase (dGTP:Uridine), encoded by Shewanella_baltica_S32_bc27__testmultiplegenomes.RAST.CDS.2561.
- dTTP + Uridine → dTDP + H+ + UMP in the cytosol. uridine kinase (dTTP:Uridine), encoded by Shewanella_baltica_S32_bc27__testmultiplegenomes.RAST.CDS.2561.

Genes: Shewanella_baltica_S32_bc27__testmultiplegenomes.RAST.CDS.1200, Shewanella_baltica_S32_bc27__testmultiplegenomes.RAST.CDS.3495, Shewanella_baltica_S32_bc27__testmultiplegenomes.RAST.CDS.3496, Shewanella_baltica_S32_bc27__testmultiplegenomes.RAST.CDS.3322, Shewanella_baltica_S32_bc27__testmultiplegenomes.RAST.CDS.2537, Shewanella_baltica_S32_bc27__testmultiplegenomes.RAST.CDS.989, Shewanella_baltica_S32_bc27__testmultiplegenomes.RAST.CDS.2368, Shewanella_baltica_S32_bc27__testmultiplegenomes.RAST.CDS.395, Shewanella_baltica_S32_bc27__testmultiplegenomes.RAST.CDS.2561